A KEGG organism pathway
Organism: Jeongeupia sp. USM3 (Prokaryotes > Bacteria > Betaproteobacteria > Jeongeupia)
Projected from a reference pathway through KEGG orthologs, so not all of it need apply to this organism.
Only part of this genome's gene assignments is listed here.

Reaction sequence 1 (genes listed for only part of it)
Step 1: Tetrahydrofolate <=> 5,10-Methylenetetrahydrofolate. 5,10-Methylenetetrahydrofolate + Glycine + H2O <=> Tetrahydrofolate + L-Serine (R00945, EC 2.1.2.1). Catalysed by glycine hydroxymethyltransferase: glyA (BJP62_00775).
Step 2: 5,10-Methylenetetrahydrofolate <=> 5,10-Methenyltetrahydrofolate. 5,10-Methylenetetrahydrofolate + NADP+ <=> 5,10-Methenyltetrahydrofolate + NADPH (R01220, EC 1.5.1.5). Catalysed by methylenetetrahydrofolate dehydrogenase (NADP+) / methenyltetrahydrofolate cyclohydrolase: BJP62_08085.
Step 3: 5,10-Methenyltetrahydrofolate <=> 10-Formyltetrahydrofolate. 5,10-Methenyltetrahydrofolate + H2O <=> 10-Formyltetrahydrofolate + H+ (R01655, EC 3.5.4.9). Catalysed by methylenetetrahydrofolate dehydrogenase (NADP+) / methenyltetrahydrofolate cyclohydrolase: BJP62_08085.
Step 4: 10-Formyltetrahydrofolate <=> Tetrahydrofolate. Reaction R00943.

Reaction sequence 2 (genes listed for only part of it)
Step 1: L-Methionine => S-Adenosyl-L-methionine. Orthophosphate + Diphosphate + S-Adenosyl-L-methionine <=> ATP + L-Methionine + H2O (R00177, EC 2.5.1.6). Catalysed by S-adenosylmethionine synthetase: BJP62_09755.
Step 2: S-Adenosyl-L-methionine => S-Adenosyl-L-homocysteine. Reaction R04858.
Step 3: S-Adenosyl-L-homocysteine => L-Homocysteine. S-Adenosyl-L-homocysteine + H2O <=> Adenosine + L-Homocysteine (R00192, EC 3.13.2.1). Catalysed by adenosylhomocysteinase: BJP62_09785.
Step 4: L-Serine + L-Homocysteine => L-Cystathionine. Reaction R01290.

Further reactions
- 5-Methyltetrahydrofolate <=> Tetrahydrofolate. 5-Methyltetrahydrofolate + L-Homocysteine <=> Tetrahydrofolate + L-Methionine (R00946, EC 2.1.1.13). Catalysed by 5-methyltetrahydrofolate--homocysteine methyltransferase: BJP62_12265.
- 5,10-Methylenetetrahydrofolate <=> Dihydrofolate. dUMP + 5,10-Methylenetetrahydrofolate <=> Dihydrofolate + dTMP (R02101, EC 2.1.1.45). Catalysed by thymidylate synthase: BJP62_02050.
- Dihydrofolate <=> Tetrahydrofolate. Tetrahydrofolate + NAD+ <=> Dihydrofolate + NADH + H+ (R00936, EC 1.5.1.3). Catalysed by dihydrofolate reductase: BJP62_02055.
- Dihydrofolate <=> Tetrahydrofolate. Tetrahydrofolate + NADP+ <=> Dihydrofolate + NADPH + H+ (R00939, EC 1.5.1.3). Catalysed by dihydrofolate reductase: BJP62_02055.
- 5,10-Methylenetetrahydrofolate => 5-Methyltetrahydrofolate. 5-Methyltetrahydrofolate + NAD+ <=> 5,10-Methylenetetrahydrofolate + NADH + H+ (R07168, EC 1.5.1.54). Catalysed by methylenetetrahydrofolate reductase (NADH): BJP62_09830.
- Folinic acid => 5,10-Methenyltetrahydrofolate. ATP + Folinic acid + H+ <=> ADP + Orthophosphate + 5,10-Methenyltetrahydrofolate (R02301, EC 6.3.3.2). Catalysed by 5-formyltetrahydrofolate cyclo-ligase: BJP62_11190.
- 5,10-Methenyltetrahydrofolate => Tetrahydrofolate. 5'-Phosphoribosylglycinamide + 5,10-Methenyltetrahydrofolate + H2O <=> 5'-Phosphoribosyl-N-formylglycinamide + Tetrahydrofolate (R04326, EC 2.1.2.2). Catalysed by phosphoribosylglycinamide formyltransferase 1: BJP62_13065.
- 10-Formyltetrahydrofolate => Tetrahydrofolate. 10-Formyltetrahydrofolate + H2O <=> Formate + Tetrahydrofolate (R00944, EC 3.5.1.10). Catalysed by formyltetrahydrofolate deformylase: BJP62_03250.
- 10-Formyltetrahydrofolate <=> Tetrahydrofolate. 10-Formyltetrahydrofolate + 5'-Phosphoribosylglycinamide <=> Tetrahydrofolate + 5'-Phosphoribosyl-N-formylglycinamide (R04325, EC 2.1.2.2). Catalysed by phosphoribosylglycinamide formyltransferase 1: BJP62_13065.
- 10-Formyltetrahydrofolate <=> Tetrahydrofolate. 10-Formyltetrahydrofolate + 1-(5'-Phosphoribosyl)-5-amino-4-imidazolecarboxamide <=> Tetrahydrofolate + 1-(5'-Phosphoribosyl)-5-formamido-4-imidazolecarboxamide (R04560, EC 2.1.2.3). Catalysed by phosphoribosylaminoimidazolecarboxamide formyltransferase / IMP cyclohydrolase: BJP62_13880.
- Folate => Tetrahydrofolate. Tetrahydrofolate + 2 NAD+ <=> Folate + 2 NADH + 2 H+ (R00937, EC 1.5.1.3). Catalysed by dihydrofolate reductase: BJP62_02055.
- Folate => Tetrahydrofolate. Tetrahydrofolate + 2 NADP+ <=> Folate + 2 NADPH + 2 H+ (R00940, EC 1.5.1.3). Catalysed by dihydrofolate reductase: BJP62_02055.
- Folate <=> Dihydrofolate. Dihydrofolate + NAD+ <=> Folate + NADH + H+ (R02235, EC 1.5.1.3). Catalysed by dihydrofolate reductase: BJP62_02055.
- Folate <=> Dihydrofolate. Dihydrofolate + NADP+ <=> Folate + NADPH + H+ (R02236, EC 1.5.1.3). Catalysed by dihydrofolate reductase: BJP62_02055.

Other genes on the map
- BJP62_00915: dihydrolipoyl dehydrogenase [K00382; EC 1.8.1.4]
- BJP62_11855: dihydrolipoyl dehydrogenase [K00382; EC 1.8.1.4]
- BJP62_16270: dihydrolipoyl dehydrogenase [K00382; EC 1.8.1.4]
- BJP62_16795: glycine cleavage system protein H [K02437]

Name of this pathway: One carbon pool by folate - Jeongeupia sp. USM3
KEGG pathway jeu00670
Class: Metabolism > Metabolism of cofactors and vitamins

Modules complete in this genome
- Tetrahydrofolate biosynthesis, GTP => THF (M00126)
